# Viral life cycle - HIV-1 - Streptococcus suis A7 (serotype 2)
KEGG pathway ssf03250
Organism: Streptococcus suis A7 (serotype 2) (Prokaryotes > Bacteria > Bacilli > Streptococcus)
Genes are placed on KEGG's reference pathway by orthology. The organism may not use every step.
Class: Genetic Information Processing > Information processing in viruses

[Genes]
- SSUA7_1189: peptidyl-prolyl cis-trans isomerase [K03767; EC 5.2.1.8]
